One subsystem of 29347.0 (lanl/friendlyNets), a genome-scale metabolic model of [Clostridium] scindens: 5 reactions and 6 genes.
The model file names no subsystems; reactions are grouped by the subsystem or pathway that their identifiers have in BiGG, VMH, KEGG or MetaCyc, so a group may be only a fragment of its pathway.

reaction | equation | compartment | EC | gene rule | PMID
ATP:alpha-D-glucose-1-phosphate adenylyltransferase | ATP + Glucose-1-phosphate → ADPglucose + PPi | cytosol | 2.7.7.27 | QYX27169.1 or QYX27170.1 | -
Maltose:phosphate 1-beta-D-glucosyltransferase | Phosphate + Maltose ⇌ beta-D-Glucose 1-phosphate + D-Glucose | cytosol | 2.4.1.8 | QYX27044.1 or QYX28643.1 | -
Amylomaltase (maltotetraose) | Maltose + Maltotetraose ⇌ D-Glucose + Maltopentaose | cytosol | 2.4.1.25, 2.4.1.8, 3.2.1.20 | QYX26187.1 or QYX27369.1 | -
Amylomaltase (maltopentaose) | Maltose + Maltopentaose ⇌ Maltohexaose + D-Glucose | cytosol | 2.4.1.25, 2.4.1.8, 3.2.1.20 | QYX26187.1 or QYX27369.1 | -
Amylomaltase (maltotriose) | Amylotriose + Maltose ⇌ D-Glucose + Maltotetraose | cytosol | 2.4.1.25, 2.4.1.8, 3.2.1.20 | QYX26187.1 or QYX27369.1 | -

Genes: QYX26187.1, QYX27369.1, QYX27169.1, QYX27170.1, QYX27044.1, QYX28643.1

Subsystem: Starch and sucrose metabolism